Aromatic Compound degradation in an organism or community that the file does not name
Subsystem of SRR9220238.asm1 (Gibbons-Lab/2021_microbiome_course_data), a genome-scale metabolic model of an organism or community that the file does not name. It holds 5 reactions and 3 genes.
The model file names no subsystems; reactions are grouped by the subsystem or pathway that their identifiers have in BiGG, VMH, KEGG or MetaCyc, so a group may be only a fragment of its pathway.

- Benzyl alcohol + NAD+ ⇌ Benzaldehyde + H+ + NADH in the cytosol. Benzyl alcohol dehydrogenase (EC 1.1.1.1, 1.1.1.21, 1.1.1.90), encoded by k141_23_126.
- Benzaldehyde + H2O + NAD+ ⇌ Benzoate + 2 H+ + NADH in the cytosol. Benzaldehyde dehydrogenase (EC 1.2.1.28, 1.2.1.29), no gene assigned.
- Benzoate + 4 H+ + Succinyl-CoA ⇌ Benzoyl-CoA + Succinate in the cytosol. Succinyl:benzoate CoA transferase, no gene assigned.
- CoA + 4 H+ + O-Succinylbenzoyl-CoA ⇌ Benzoyl-CoA + Succinyl-CoA in the cytosol. Benzoylsuccinyl-CoA thiolase, no gene assigned.
- (Hydroxymethylphenyl)succinyl-CoA + NAD+ ⇌ H+ + NADH + O-Succinylbenzoyl-CoA in the cytosol. 2-[hydroxy(phenyl)methyl]-succinyl-CoA dehydrogenase, encoded by k141_22_181 and k141_22_485.